One subsystem of AGORA2 Raoultella ornithinolytica B6, a genome-scale metabolic model of Raoultella ornithinolytica B6, version 2.01: 15 reactions and 9 genes.

1. 1-deoxy-D-xylulose 5-phosphate synthase, EC 4.1.3.37
   Glyceraldehyde 3-phosphate + H+ + Pyruvate -> CO2 + 1-deoxy-D-xylulose 5-phosphate  (cytosol)
   Genes: BN1645_RS14620

2. 1-deoxy-D-xylulose reductoisomerase, reversible, EC 1.1.1.267
   1-deoxy-D-xylulose 5-phosphate + H+ + NADPH <-> 2-C-methyl-D-erythritol 4-phosphate + NADP+  (cytosol)
   Genes: BN1645_RS15495

3. 2-C-methyl-D-erythritol 4-phosphate cytidylyltransferase, EC 2.7.7.60
   2-C-methyl-D-erythritol 4-phosphate + CTP + H+ -> 4-(cytidine 5-diphospho)-2-C-methyl-D-erythritol + Diphosphate  (cytosol)
   Genes: BN1645_RS24880

4. 4-(cytidine 5-diphospho)-2-C-methyl-D-erythritol kinase, EC 2.7.1.148
   4-(cytidine 5-diphospho)-2-C-methyl-D-erythritol + ATP -> 2-phospho-4-(cytidine 5-diphospho)-2-C-methyl-D-erythritol + ADP + H+  (cytosol)
   Genes: BN1645_RS04420

5. 2-C-methyl-D-erythritol 2,4-cyclodiphosphate synthase, EC 4.6.1.12
   2-phospho-4-(cytidine 5-diphospho)-2-C-methyl-D-erythritol -> 2-C-methyl-D-erythritol 2,4-cyclodiphosphate + CMP  (cytosol)
   Genes: BN1645_RS24885

6. 2C-methyl-D-erythritol 2,4 cyclodiphosphate dehydratase, EC 1.17.7.1
   2-C-methyl-D-erythritol 2,4-cyclodiphosphate + NADH -> 1-hydroxy-2-methyl-2-(E)-butenyl 4-diphosphate + H2O + NAD+  (cytosol)
   Genes: BN1645_RS00340

7. 1-hydroxy-2-methyl-2-(E)-butenyl 4-diphosphate reductase (dmpp), EC 1.17.1.2
   1-hydroxy-2-methyl-2-(E)-butenyl 4-diphosphate + H+ + NADH -> Dimethylallyl diphosphate + H2O + NAD+  (cytosol)
   Genes: BN1645_RS16330

8. 4-hydroxy-3-methylbut-2-enyl diphosphate reductase (NADP), reversible, EC 1.17.1.2
   1-hydroxy-2-methyl-2-(E)-butenyl 4-diphosphate + H+ + NADPH <-> Dimethylallyl diphosphate + H2O + NADP+  (cytosol)
   Genes: BN1645_RS16330

9. 1-hydroxy-2-methyl-2-(E)-butenyl 4-diphosphate reductase (ipdp), EC 1.17.1.2
   1-hydroxy-2-methyl-2-(E)-butenyl 4-diphosphate + H+ + NADH -> H2O + Isopentenyl diphosphate + NAD+  (cytosol)
   Genes: BN1645_RS16330

10. geranylgeranyltranstransferase, EC 2.5.1.81
   2-trans,6-trans,10-trans-geranylgeranyl diphosphate(3-) + Isopentenyl diphosphate -> all-trans-Pentaprenyl diphosphate + Diphosphate  (cytosol)
   Genes: BN1645_RS22615

11. trans-pentaprenyltranstransferase, EC 2.5.1.90
   Isopentenyl diphosphate + all-trans-Pentaprenyl diphosphate -> all-trans-Hexaprenyl diphosphate + Diphosphate  (cytosol)
   Genes: BN1645_RS22615

12. trans-hexaprenyltranstransferase, EC 2.5.1.30
   all-trans-Hexaprenyl diphosphate + Isopentenyl diphosphate -> all-trans-Heptaprenyl diphosphate + Diphosphate  (cytosol)
   Genes: BN1645_RS22615

13. all-trans-Heptaprenyltransferase, EC 2.5.1.90
   all-trans-Heptaprenyl diphosphate + Isopentenyl diphosphate -> all-trans-Octaprenyl diphosphate + Diphosphate  (cytosol)
   Genes: BN1645_RS22615

14. isopentenyl-diphosphateNAD(P)+ oxidoreductase, EC 1.17.1.2
   1-hydroxy-2-methyl-2-(E)-butenyl 4-diphosphate + H+ + NADPH -> H2O + Isopentenyl diphosphate + NADP+  (cytosol)
   Genes: BN1645_RS16330

15. solanesyl-diphosphate:4-hydroxybenzoate nonaprenyltransferase
   4-hydroxybenzoate + all-trans-Nonaprenyl diphosphate; solanesyl diphosphate <-> Nonaprenyl-4-hydroxybenzoate + Diphosphate  (cytosol)
   Genes: BN1645_RS18620

Subsystem: Terpenoid backbone biosynthesis